A KEGG organism pathway
Organism: Nitrosomonas sp. Is79A3 (Prokaryotes > Bacteria > Betaproteobacteria > Nitrosomonas)
The steps and any description are KEGG's general ones. This genome's genes are matched to them by orthology.
Only part of this genome's gene assignments is listed here.

Genes
Nit79A3_2234: DNA ligase [K01972; EC 6.5.1.2]
Nit79A3_1314: DNA polymerase I [K02335; EC 2.7.7.7]
Nit79A3_1304: UvrD/REP helicase [K03657; EC 5.6.2.4]
Nit79A3_0191: transcription-repair coupling factor [K03723; EC 5.6.2.4]

Name of this pathway: Nucleotide excision repair - Nitrosomonas sp. Is79A3
KEGG pathway nii03420
Class: Genetic Information Processing > Replication and repair

Nucleotide excision repair (NER) is a mechanism to recognize and repair bulky DNA damage caused by compounds, environmental carcinogens, and exposure to UV-light. In humans hereditary defects in the NER pathway are linked to at least three diseases: xeroderma pigmentosum (XP), Cockayne syndrome (CS), and trichothiodystrophy (TTD). The repair of damaged DNA involves at least 30 polypeptides within two different sub-pathways of NER known as transcription-coupled repair (TCR-NER) and global genome repair (GGR-NER). TCR refers to the expedited repair of lesions located in the actively transcribed strand of genes by RNA polymerase II (RNAP II). In GGR-NER the first step of damage recognition involves XPC-hHR23B complex together with XPE complex (in prokaryotes, uvrAB complex). The following steps of GGR-NER and TCR-NER are similar.
